EMBL GEMs Escherichia coli IAI39, a genome-scale metabolic model of Escherichia coli IAI39: subsystems with one or two reactions
The model file names no subsystems; reactions are grouped by the subsystem or pathway that their identifiers have in BiGG, VMH, KEGG or MetaCyc, so a group may be only a fragment of its pathway.

Benzoate degradation
1. 3-oxoadipyl-CoA thiolase (3OXCOAT), EC 2.3.1.174
   CoA + 3-Oxoadipyl-CoA → Acetyl-CoA + Succinyl-CoA  (cytosol)
   Genes: YP_002409188.1

Urea cycle and metabolism of amino groups
1. 4-Aminobutyraldehyde:NAD+ oxidoreductase (4ABUTD), EC 1.2.1.3
   4-Aminobutanal + H2O + NADP+ → 4-Aminobutanoate + 2 H+ + NADPH  (cytosol)
   Genes: YP_002408727.1 or YP_002409986.1

Fatty Acid Degradation
1. Acyl-CoA dehydrogenase (butanoyl-CoA) (ACOAD1), EC 1.3.99.2
   Crotonoyl-CoA + H+ + NADH → Butanoyl-CoA + NAD+  (cytosol)
   Genes: YP_002406088.1
2. Acyl-CoA dehydrogenase (hexanoyl-CoA) (ACOAD2), EC 1.3.1.44
   H+ + Trans-Hex-2-enoyl-CoA + NADH → Hexanoyl-CoA (n-C6:0CoA) + NAD+  (cytosol)
   Genes: YP_002406088.1 or YP_002406464.1

Vitamins and Cofactor Biosynthesis
1. Acyl Carrier Protein Synthase (ACPS), EC 3.6.1.-
   CoA + H2O → 2 H+ + Pantetheine 4'-phosphate + Adenosine 3',5'-bisphosphate  (cytosol)
   Genes: YP_002407247.1
2. Oxygen Independent coproporphyrinogen-III oxidase (CPPPGOAN2)
   2 S-Adenosyl-L-methionine + Coproporphyrinogen III + 2 NADPH + 2 Ferredoxin (oxidized form 4:2) → 2 CO2 + 2 5'-Deoxyadenosine + 2 H+ + 2 L-Methionine + 2 NADP+ + Protoporphyrinogen IX + 2 Ferredoxin (reduced form 4:2)  (cytosol)
   Genes: YP_002409897.1

Redox Metabolism
1. Aldehyde dehydrogenase  formaldehyde  NAD (ALDD1), EC 1.2.1.46
   Formaldehyde + H2O + NAD+ → Formate + 2 H+ + NADH  (cytosol)
   Genes: YP_002410601.1

Ubiquinone Biosynthesis
1. S-adenosylmethione:2-demthylmenaquinone methyltransferase (menaquinone 8) (AMMQT8)
   2-Demethylmenaquinone 8 + S-Adenosyl-L-methionine + H+ → S-Adenosyl-L-homocysteine + Menaquinol 8  (cytosol)
   Genes: YP_002406472.1

ARG transport
1. Arginine/ornithine antiporter (ARGORNt7)
   Ornithine [cytosol] + L-Arginine [extracellular space] ⇌ L-Arginine [cytosol] + Ornithine [extracellular space]
   Genes: YP_002407458.1

Glycine, serine and threonine metabolism
1. Betaine-aldehyde dehydrogenase (BETALDHx), EC 1.2.1.8
   Betaine aldehyde + H2O + NAD+ → Glycine betaine + 2 H+ + NADH  (cytosol)
   Genes: YP_002406413.1

Alternate Carbon and Nitrogen source, Amines and Polyamines Metabolism
1. Betaine-aldehyde dehydrogenase (BETALDHy), EC 1.2.1.8
   Betaine aldehyde + H2O + NADP+ → Glycine betaine + 2 H+ + NADPH  (cytosol)
   Genes: YP_002406413.1
2. CHOLINE-SULFATASE-RXN (CHOLSH), EC 3.1.6.6
   H2O + Choline sulfate → Choline + H+ + Sulfate  (cytosol)
   Genes: YP_002410155.1

Butanoate metabolism
1. R R  butanediol dehydrogenase (BTDD_RR), EC 1.1.1.4
   NAD+ + R R 2 3 Butanediol ⇌ H+ + NADH + R Acetoin  (cytosol)
   Genes: YP_002407285.1
2. HCO3 equilibration reaction (HCO3E), EC 4.2.1.1
   CO2 + H2O ⇌ H+ + Bicarbonate  (cytosol)
   Genes: YP_002406175.1 or YP_002406381.1 (can also be spontaneous)

Cellulose Metabolism
1. Cellobiose phosphorylase (CEPA), EC 2.4.1.20
   Phosphate + Cellobiose ⇌ D-Glucose 1-phosphate + D-Glucose  (cytosol)

Other Amino Acid Metabolism
1. Choline dehydrogenase (CHOLD), EC 1.1.1.1
   Choline + NAD+ → Betaine aldehyde + H+ + NADH  (cytosol)
   Genes: YP_002406414.1 or YP_002407575.1 or YP_002409988.1

Secondary transporters
1. 2-dehydro-3-deoxy-D-gluconate transport via proton symport, reversible (DDGLCNt2r)
   2-Dehydro-3-deoxy-D-gluconate [extracellular space] + H+ [extracellular space] ⇌ 2-Dehydro-3-deoxy-D-gluconate [cytosol] + H+ [cytosol]
   Genes: YP_002409016.1
2. D sorbitol transport in via proton symport (SBTt2)
   H+ [extracellular space] + D-Sorbitol [extracellular space] → H+ [cytosol] + D-Sorbitol [cytosol]
   Genes: YP_002407447.1

Phenylacetyl-CoA pathway
1. 1,2-Dihydroxy-1,2-dihydrophenylacetyl-CoA Hydratase/Isomerase/Ketothiolase complex (DHPACCOAHIT)
   CoA + 2 H2O + 1,2-Dihydroxy-1,2-dihydrophenylacetyl-CoA → (3S)-3-Hydroxyadipyl-CoA + Acetyl-CoA + H+ + H2  (cytosol)

Methane metabolism
1. Formate dehydrogenase (FDH), EC 1.2.1.2
   Formate + NAD+ → CO2 + NADH  (cytosol)
   Genes: YP_002407759.1 and YP_002409033.1

Phosphate and sulfur
1. FmnRD dependent monooxygenase  methanesulfonate (FDMO_1)
   Methanesulfonate + O2 + Flavin mononucleotide reduced → Formaldehyde + FMN + H+ + H2O + Sulfite  (cytosol)
2. Sulfite reductase  NADPH2 (SULR_1), EC 1.8.1.2
   4 H+ + 3 NADPH + Sulfite → 3 H2O + Hydrogen sulfide + 3 NADP+  (cytosol)
   Genes: YP_002410221.1

Iron uptake and metabolism
1. Flavodoxin reductase (NADPH) (FLDR2)
   2 Flavodoxin semi oxidized + NADPH → 2 Flavodoxin reduced + H+ + NADP+  (cytosol)
   Genes: (YP_002406668.1 and YP_002409002.1) or (YP_002409002.1 and YP_002409233.1)

Membrane bioenergetics
1. FMN reductase  NADPH dependent (FMNRy)
   FMN + H+ + NADPH → NADP+ + Flavin mononucleotide reduced  (cytosol)
   Genes: YP_002406855.1

Glyoxylate and dicarboxylate metabolism
1. Glycolate oxidase (GLYCTO1), EC 1.1.3.15
   Glycolate + O2 → Glyoxylate + Hydrogen peroxide  (cytosol)
   Genes: YP_002407377.1 or YP_002408885.1
2. Glyoxylate oxidase (GLXO1)
   Glyoxylate + H2O + NAD+ → 2 H+ + NADH + Oxalate  (cytosol)
   Genes: YP_002408727.1 or YP_002409986.1

Glutathione metabolism
1. Glutathione peridoxase (GTHPi), EC 1.11.1.9
   2 Reduced glutathione + Hydrogen peroxide → Oxidized glutathione + 2 H2O  (cytosol)
   Genes: YP_002407351.1

Tyrosine metabolism
1. 2-hydroxyhepta-2,4-diene-1,7-dioate isomerase (HHDDI)
   2-Hydroxyhepta-2-4-dienedioate ⇌ 2-Oxohept-3-ene-1,7-dioate  (cytosol)
   Genes: YP_002406944.1 or YP_002407870.1
2. 2-oxo-hept-3-ene-1,7-dioate hydratase (OHEDH), EC 4.2.1.-
   H2O + 2-Oxohept-3-ene-1,7-dioate → 2,4-Dihydroxyhept-2-enedioate  (cytosol)
   Genes: YP_002406940.1

Central Metabolism
1. Inositol 2-dehydrogenase (INS2D), EC 1.1.1.18
   Myo-Inositol + NAD+ → H+ + NADH + 2-Inosose  (cytosol)
   Genes: YP_002407667.1

Nucleotide Metabolism
1. 5-Methylcytosine aminohydrolase (MCSNAH), EC 3.5.4.1
   H+ + H2O + 5-Methylcytosine ⇌ Ammonium + Thymine  (cytosol)
   Genes: YP_002408701.1

Polyprenyl Metabolism
1. 2C-methyl-D-erythritol 2,4 cyclodiphosphate dehydratase (MECDPDH)
   2-C-methyl-D-erythritol 2,4-cyclodiphosphate + H+ → 1-hydroxy-2-methyl-2-(E)-butenyl 4-diphosphate + H2O  (cytosol)
   Genes: YP_002408654.1

Inositol phosphate metabolism
1. Myo Inositol 1 phosphate synthase (MI1PS), EC 5.5.1.4
   D-Glucose 6-phosphate → 1D-myo-Inositol 1-phosphate  (cytosol)

1 2 Propanediol Catabolism
1. Methylmalonate-semialdehyde dehydrogenase (propanol) (MMSAD2), EC 1.2.1.87
   CoA + NAD+ + Propanal ⇌ H+ + NADH + Propanoyl-CoA  (cytosol)
   Genes: YP_002408540.1

Oxidoreduction of electron transfer metabolites
1. NADH dehydrogenase (ubiquinone-8 & 3.5 protons) (NADH6), EC 1.6.5.3
   4.5 H+ [cytosol] + NADH [cytosol] + Ubiquinone-8 [cytosol] → NAD+ [cytosol] + Ubiquinol-8 [cytosol] + 3.5 H+ [extracellular space]
   Genes: YP_002408379.1 and YP_002408380.1 and YP_002408381.1 and YP_002408382.1 and YP_002408383.1 and YP_002408384.1 and YP_002408385.1 and YP_002408386.1 and YP_002408387.1 and YP_002408388.1 and YP_002408389.1 and YP_002408390.1 and YP_002408391.1

Other
1. Ammomnium proton dissociation (NH3c)
   H+ + Ammonia ⇌ Ammonium  (cytosol)
   Genes: none (spontaneous)

Biomass and maintenance functions
1. Nucleoside-triphosphatase (ATP) (NTP1), EC 3.6.4.9
   ATP + H2O → ADP + H+ + Phosphate  (cytosol)
   Genes: YP_002406061.1 or YP_002408665.1 or YP_002409576.1 or YP_002410490.1
2. ATP maintenance requirement (ATPM), EC 3.6.1.15, 3.6.1.3, 3.6.1.5
   ATP + H2O → ADP + H+ + Phosphate  (cytosol)
   Genes: none (spontaneous)

Pyrimidine metabolism
1. Nucleoside-triphosphatase (UTP) (NTP7), EC 3.6.1.5
   H2O + UTP → H+ + Phosphate + UDP  (cytosol)
   Genes: YP_002406539.1

ORN transport
1. Ornithine transport via ABC system (ORNabc), EC 3.6.3.21
   ATP [cytosol] + H2O [cytosol] + Ornithine [extracellular space] → ADP [cytosol] + H+ [cytosol] + Ornithine [cytosol] + Phosphate [cytosol]
   Genes: YP_002408411.1 and YP_002408412.1 and YP_002408413.1 and YP_002408415.1

Amino Acid Metabolism
1. Ornithine transacetylase (ORNTAC), EC 2.3.1.35
   N2-Acetyl-L-ornithine + L-Glutamate ⇌ N-Acetyl-L-glutamate + Ornithine  (cytosol)
   Genes: YP_002407686.1
2. Phosphoserine:homoserine phosphotransferase (STPT1)
   L-Homoserine + O-Phospho-L-serine → O-Phospho-L-homoserine + L-Serine  (cytosol)
   Genes: YP_002409771.1

Gluconeogenesis
1. Pyruvate dehydrogenase (lipoamide) (PDHa), EC 1.2.4.1
   H+ + Pyruvate + Lipoamide → CO2 + S-Acetyldihydrolipoamide  (cytosol)
2. Pyruvate dehydrogenase (dihydrolipoamide) reversible (PDHbr), EC 2.3.1.12
   CoA + S-Acetyldihydrolipoamide ⇌ Acetyl-CoA + Dihydrolipoamide  (cytosol)

TCA cycle
1. Pyruvate dehydrogenase (dihydrolipoamide dehydrogenase) reversible (PDHcr), EC 1.8.1.4
   NAD+ + Dihydrolipoamide → H+ + NADH + Lipoamide  (cytosol)
   Genes: YP_002406420.1

Carbohydrates and related molecules
1. B phosphoglucomutase (PGMT_B), EC 5.4.2.6
   Beta D glucose 6 phosphate ⇌ Beta D Glucose 1 phosphate  (cytosol)
   Genes: YP_002407669.1

Phenylalanine metabolism
1. Phenylacetyl-CoA oxygenase/reductase (PHACOAOR)
   H2 + O2 + Phenylacetyl-CoA → 1,2-Dihydroxy-1,2-dihydrophenylacetyl-CoA  (cytosol)
   Genes: YP_002406893.1 and YP_002406910.1 and YP_002406911.1 and YP_002406912.1 and YP_002406913.1

Respiration
1. Polyphosphate kinase (PPK2r)
   ATP + Diphosphate → ADP + Inorganic triphosphate  (cytosol)
   Genes: YP_002408587.1
2. Polyphosphate kinase (PPKr)
   ATP + Phosphate → ADP + Diphosphate  (cytosol)
   Genes: YP_002408587.1

Vitamin B6 metabolism
1. Pyridoxine oxidase (PYDXNO), EC 1.4.3.5
   O2 + Pyridoxine → Hydrogen peroxide + Pyridoxal  (cytosol)
   Genes: YP_002410493.1

Raffinose Metabolism
1. Raffinose hydrolyzing enzyme (RAFH), EC 3.2.1.26
   H2O + Raffinose → D-Fructose + Melibiose  (cytosol)
   Genes: YP_002407070.1 or YP_002408895.1

Alternate Carbon source
1. Raffinose hydrolase (RAFHpp), EC 3.2.1.26
   H2O + Raffinose → D-Fructose + Melibiose  (periplasm)
   Genes: YP_002407070.1

PEP-dependent transporter
1. D-sorbitol transport via PEP:Pyr PTS (SBTpts)
   Phosphoenolpyruvate [cytosol] + D-Sorbitol [extracellular space] → Pyruvate [cytosol] + D-Sorbitol 6-phosphate [cytosol]
   Genes: YP_002408511.1 and YP_002408512.1 and YP_002408821.1 and YP_002408822.1 and YP_002408823.1

Aromatic Compound degradation
1. Succinyl:benzoate CoA transferase (SUCBZT1)
   4 H+ + Succinyl-CoA + Benzoate ⇌ Succinate + Benzoyl-CoA  (cytosol)
   Genes: YP_002408728.1
2. Succinyl:4-hydroxybenzoate CoA transferase (SUCBZT2)
   4-Hydroxybenzoate + Succinyl-CoA ⇌ Succinate + 4 hydroxybenoyl CoA  (cytosol)
   Genes: YP_002408728.1

SUCC transport
1. Succinate transport via ABC system (SUCCabc)
   ATP [cytosol] + H2O [cytosol] + Succinate [extracellular space] → ADP [cytosol] + H+ [cytosol] + Phosphate [cytosol] + Succinate [cytosol]
   Genes: YP_002409974.1

FUM transport
1. Succinate:fumarate antiporter (SUCFUMt)
   Succinate [cytosol] + Fumarate [extracellular space] ⇌ Fumarate [cytosol] + Succinate [extracellular space]
   Genes: YP_002406623.1 or YP_002410416.1 or YP_002410467.1

Cofactor and Prosthetic Group Metabolism
1. Hydrogen peroxide reductase (thioredoxin) (THIORDXi), EC 1.11.1.16
   Hydrogen peroxide + Reduced thioredoxin → 2 H2O + Oxidized thioredoxin  (cytosol)
   Genes: YP_002407351.1 or (YP_002408567.1 and YP_002408726.1) or (YP_002408567.1 and YP_002408935.1)

Thiamine metabolism
1. Thiaminase (TMN), EC 3.5.99.2
   H2O + Thiamin → 4-Amino-5-hydroxymethyl-2-methylpyrimidine + 4-Methyl-5-(2-hydroxyethyl)-thiazole + H+  (cytosol)

Tryptophan metabolism
1. Tryptophan transaminase (TRPTA), EC 2.6.1.27
   2-Oxoglutarate + L-Tryptophan ⇌ L-Glutamate + Indolepyruvate  (cytosol)
   Genes: YP_002406833.1 or YP_002408795.1 or YP_002410347.1

Nucleotides and nucleic acids
1. Uricase (URIC), EC 1.7.3.3
   2 H2O + O2 + Urate → Allantoin + CO2 + Hydrogen peroxide  (cytosol)
   Genes: YP_002407099.1